One subsystem of KBase model GCF_000695095.2, a genome-scale metabolic model of Gemmatimonas phototrophica: 12 reactions and 11 genes.
The model file names no subsystems; reactions are grouped by the subsystem or pathway that their identifiers have in BiGG, VMH, KEGG or MetaCyc, so a group may be only a fragment of its pathway.

1. (S)-malate:NAD+ oxidoreductase, EC 1.1.1.299, 1.1.1.37
   NAD + L-Malate <=> NADH + Oxaloacetate + H+  (cytosol)
   Genes: GEMMAAP_RS09155

2. acetyl-CoA:oxaloacetate C-acetyltransferase (thioester-hydrolysing), EC 2.3.3.1, 2.3.3.16, 2.3.3.3
   H2O + Acetyl-CoA + Oxaloacetate => CoA + H+ + Citrate  (cytosol)
   Genes: GEMMAAP_RS03675

3. citrate hydro-lyase (cis-aconitate-forming), EC 4.2.1.3, 4.2.1.4
   Citrate <=> H2O + cis-Aconitate  (cytosol)
   Genes: GEMMAAP_RS13575

4. isocitrate hydro-lyase (cis-aconitate-forming), EC 4.2.1.3
   Isocitrate <=> H2O + cis-Aconitate  (cytosol)
   Genes: GEMMAAP_RS13575

5. Succinate:CoA ligase (ADP-forming), EC 6.2.1.5
   ATP + CoA + Succinate <=> ADP + Phosphate + Succinyl-CoA  (cytosol)
   Genes: GEMMAAP_RS09035 and GEMMAAP_RS09030

6. succinyl-CoA:enzyme N6-(dihydrolipoyl)lysine S-succinyltransferase, EC 2.3.1.61
   Succinyl-CoA + Dihydrolipoamide <=> CoA + S-Succinyldihydrolipoamide  (cytosol)
   Genes: GEMMAAP_RS03175

7. 3-Carboxy-1-hydroxypropyl-ThPP:lipoamde, EC 1.2.4.2
   Lipoamide + 3-Carboxy-1-hydroxypropyl-ThPP <=> TPP + S-Succinyldihydrolipoamide  (cytosol)
   Genes: GEMMAAP_RS02750

8. 2-Oxoglutarate:Thiamin diphosphate 2-oxidoreductase(decarboxylating, EC 1.2.4.2
   2-Oxoglutarate + TPP + H+ => CO2 + 3-Carboxy-1-hydroxypropyl-ThPP  (cytosol)
   Genes: GEMMAAP_RS02750

9. Isocitrate:NAD+ oxidoreductase (decarboxylating), EC 1.1.1.286, 1.1.1.41
   NAD + Isocitrate => NADH + CO2 + 2-Oxoglutarate  (cytosol)
   Genes: GEMMAAP_RS12645

10. (S)-malate hydro-lyase (fumarate-forming), EC 4.2.1.2
   L-Malate <=> H2O + Fumarate  (cytosol)
   Genes: GEMMAAP_RS16865 or GEMMAAP_RS10425

11. Isocitrate:NADP+ oxidoreductase (decarboxylating), EC 1.1.1.42
   NADP + Isocitrate <=> NADPH + H+ + Oxalosuccinate  (cytosol)
   Genes: GEMMAAP_RS11820

12. oxalosuccinate carboxy-lyase (2-oxoglutarate-forming), EC 1.1.1.42, 4.1.1.-
   H+ + Oxalosuccinate => CO2 + 2-Oxoglutarate  (cytosol)
   Genes: GEMMAAP_RS11820

Genes: GEMMAAP_RS11820, GEMMAAP_RS02750, GEMMAAP_RS03175, GEMMAAP_RS09155, GEMMAAP_RS09035, GEMMAAP_RS09030, GEMMAAP_RS12645, GEMMAAP_RS16865, GEMMAAP_RS10425, GEMMAAP_RS13575, GEMMAAP_RS03675

Subsystem: Citrate cycle (TCA cycle)